Fatty acid elongation in an organism or community that the file does not name
Subsystem of gapfilled_cpd10516_c0 (C-CoMP-STC/GEM-mit1002), a genome-scale metabolic model of an organism or community that the file does not name. It holds 15 reactions and 11 genes.
The model file names no subsystems; reactions are grouped by the subsystem or pathway that their identifiers have in BiGG, VMH, KEGG or MetaCyc, so a group may be only a fragment of its pathway.

reaction | equation | compartment | EC | gene rule | PMID
rxn03248_c0: Hexanoyl-CoA:acetyl-CoA C-acyltransferase | Acetyl-CoA + Hexanoyl-CoA <=> CoA + 3-Oxooctanoyl-CoA | cytosol | 2.3.1.16 | 1682 or 554 or 1247 or 1607 | -
rxn03245_c0: (S)-Hydroxydecanoyl-CoA hydro-lyase | (S)-Hydroxydecanoyl-CoA <=> H2O + (2E)-Decenoyl-CoA | cytosol | 4.2.1.17, 4.2.1.74 | 1273 or 555 or 2174 or 1681 or 1248 or 2481 | -
rxn02911_c0: (S)-3-Hydroxydodecanoyl-CoA hydro-lyase | (S)-3-Hydroxydodecanoyl-CoA <=> H2O + (2E)-Dodecenoyl-CoA | cytosol | 4.2.1.17, 4.2.1.74 | 1273 or 555 or 2174 or 1681 or 1248 or 2481 | -
rxn03240_c0: (S)-3-Hydroxyhexadecanoyl-CoA hydro-lyase | (S)-3-Hydroxyhexadecanoyl-CoA <=> H2O + (2E)-Hexadecenoyl-CoA | cytosol | 4.2.1.17, 4.2.1.74 | 1273 or 555 or 2174 or 1681 or 1248 or 2481 | -
rxn02680_c0: Octanoyl-CoA:acetyl-CoA C-acyltransferase | Acetyl-CoA + Octanoyl-CoA <=> CoA + 3-Oxodecanoyl-CoA | cytosol | 2.3.1.16 | 1682 or 554 or 1247 or 1682 or 554 or 1247 or 1607 | -
rxn02804_c0: myristoyl-CoA:acetylCoA C-myristoyltransferase | Acetyl-CoA + Myristoyl-CoA <=> CoA + 3-Oxopalmitoyl-CoA | cytosol | 2.3.1.155, 2.3.1.16 | 1682 or 554 or 1247 or 1607 | -
rxn03239_c0: (S)-3-Hydroxyhexadecanoyl-CoA:NAD+ oxidoreductase | NAD + (S)-3-Hydroxyhexadecanoyl-CoA <=> NADH + H+ + 3-Oxopalmitoyl-CoA | cytosol | 1.1.1.211, 1.1.1.35 | - | -
rxn03247_c0: (S)-Hydroxyoctanoyl-CoA hydro-lyase | (S)-Hydroxyoctanoyl-CoA <=> H2O + (2E)-Octenoyl-CoA | cytosol | 4.2.1.17, 4.2.1.74 | 1273 or 555 or 2174 or 1681 or 1248 or 2481 | -
rxn03243_c0: Decanoyl-CoA:acetyl-CoA C-acyltransferase | Acetyl-CoA + Decanoyl-CoA <=> CoA + 3-Oxododecanoyl-CoA | cytosol | 2.3.1.16 | 1682 or 554 or 1247 or 1682 or 554 or 1247 or 1607 | -
rxn03249_c0: (S)-Hydroxyhexanoyl-CoA:NAD+ oxidoreductase | NAD + (S)-Hydroxyhexanoyl-CoA <=> NADH + H+ + 3-Oxohexanoyl-CoA | cytosol | 1.1.1.211, 1.1.1.35 | 1681 or 1248 or 555 | -
rxn00874_c0: butanoyl-CoA:acetyl-CoA C-butanoyltransferase | Acetyl-CoA + Butyryl-CoA <=> CoA + 3-Oxohexanoyl-CoA | cytosol | 2.3.1.16, 2.3.1.9 | 1682 or 554 or 1247 or 1682 or 1607 | -
rxn00943_c0: Palmitoyl-CoA hydrolase | H2O + Palmitoyl-CoA => CoA + H+ + Palmitate | cytosol | 3.1.2.2, 3.1.2.22 | 1938 | -
rxn03241_c0: (S)-3-Hydroxytetradecanoyl-CoA hydro-lyase | (S)-3-Hydroxytetradecanoyl-CoA <=> H2O + (2E)-Tetradecenoyl-CoA | cytosol | 4.2.1.17, 4.2.1.74 | 1273 or 555 or 2174 or 1681 or 1248 or 2481 | -
rxn03250_c0: (S)-Hydroxyhexanoyl-CoA hydro-lyase | (S)-Hydroxyhexanoyl-CoA <=> H2O + (2E)-Hexenoyl-CoA | cytosol | 4.2.1.-, 4.2.1.17, 4.2.1.74 | 1273 or 555 or 2174 or 1681 or 1248 or 2481 | -
rxn06510_c0: Lauroyl-CoA:acetyl-CoA C-acyltransferase | Acetyl-CoA + Lauroyl-CoA <=> CoA + 3-Oxotetradecanoyl-CoA | cytosol | 2.3.1.16 | 1607 or 1682 or 554 or 1247 or 1682 or 554 or 1247 | -

Genes: 1682, 554, 1247, 1607, 1273, 555, 2174, 1681, 1248, 2481, 1938